A KEGG organism pathway
Organism: Listeria monocytogenes SLCC7179 (serotype 3a) (Prokaryotes > Bacteria > Bacilli > Listeria)
Projected from a reference pathway through KEGG orthologs, so not all of it need apply to this organism.

[Reactions]
Catechol => 2-Hydroxymuconate semialdehyde. Catechol + Oxygen <=> 2-Hydroxymuconate semialdehyde (R00816, EC 1.13.11.2). Catalysed by catechol 2,3-dioxygenase: LMOSLCC7179_0623.
2-Hydroxymuconate <=> gamma-Oxalocrotonate (R03966, EC 5.3.2.6). Catalysed by 4-oxalocrotonate tautomerase: LMOSLCC7179_2476.
Acetoacetyl-CoA => Acetyl-CoA. 2 Acetyl-CoA <=> CoA + Acetoacetyl-CoA (R00238, EC 2.3.1.9). Catalysed by acetyl-CoA C-acetyltransferase: LMOSLCC7179_1386.
3-Sulfocatechol => 2-Hydroxymuconate. 3-Sulfocatechol + Oxygen + H2O <=> 2-Hydroxymuconate + Sulfite (R07795, EC 1.13.11.2). Catalysed by catechol 2,3-dioxygenase: LMOSLCC7179_0623.

Name of this pathway: Benzoate degradation - Listeria monocytogenes SLCC7179 (serotype 3a)
KEGG pathway lmos00362
Class: Metabolism > Xenobiotics biodegradation and metabolism
